P1_H11 (Mvgnu/glyclact): Aromatic Compound degradation
Organism: an organism or community that the file does not name
7 reactions and 1 gene.
The model file names no subsystems; reactions are grouped by the subsystem or pathway that their identifiers have in BiGG, VMH, KEGG or MetaCyc, so a group may be only a fragment of its pathway.

1. Benzyl alcohol dehydrogenase, EC 1.1.1.1, 1.1.1.21, 1.1.1.90
   Benzyl alcohol + NAD+ ⇌ Benzaldehyde + H+ + NADH  (cytosol)

2. Benzylsuccinate synthase, EC 4.1.99.11
   Fumarate + Toluene ⇌ Benzylsuccinate  (cytosol)

3. Benzylsuccinate CoA-transferase, EC 2.8.3.15
   Benzylsuccinate + Succinyl-CoA ⇌ Benzylsuccinyl-CoA + Succinate  (cytosol)

4. Benzylsuccinyl-CoA dehydrogenase
   Benzylsuccinyl-CoA + FAD ⇌ FADH2 + E-Phenylitaconyl-CoA  (cytosol)

5. Phenylitaconyl-CoA hydratase, EC 4.2.1.-
   H2O + E-Phenylitaconyl-CoA ⇌ (Hydroxymethylphenyl)succinyl-CoA  (cytosol)

6. 2-[hydroxy(phenyl)methyl]-succinyl-CoA dehydrogenase
   (Hydroxymethylphenyl)succinyl-CoA + NAD+ ⇌ H+ + NADH + O-Succinylbenzoyl-CoA  (cytosol)
   Genes: NHGGOKFI_03764

7. P-cresol methylhydroxylase / 4-hydroxybenzyl alcohol dehydrogenase(membrane bound, enzyme)
   4-Hydroxy-benzyl alcohol [periplasm] + Menaquinone 8 [cytosol] → 4-Hydroxybenzaldehyde [periplasm] + Menaquinol 8 [cytosol]